Cardiolipin Biosynthesis CL(i-12:0/i-16:0/i-22:0/i-24:0) (SMP0052659, PW053567)

Organism: Homo sapiens
Category: Disease

Description
Cardiolipin (CL) is an important component of the inner mitochondrial membrane where it constitutes about 20% of the total lipid composition. It is essential for the optimal function of numerous enzymes that are involved in mitochondrial energy metabolism. (Wikipedia) Cardiolipin biosynthesis occurs mainly in the mitochondria, but there also exists an alternative synthesis route for CDP-diacylglycerol that takes place in the endoplasmic reticulum. This second route may supplement this pathway. All membrane-localized enzymes are coloured dark green in the image. First, dihydroxyacetone phosphate (or glycerone phosphate) from glycolysis is used by the cytosolic enzyme glycerol-3-phosphate dehydrogenase [NAD(+)] to synthesize sn-glycerol 3-phosphate. Second, the mitochondrial outer membrane enzyme glycerol-3-phosphate acyltransferase esterifies an acyl-group to the sn-1 position of sn-glycerol 3-phosphate to form 1-acyl-sn-glycerol 3-phosphate (lysophosphatidic acid or LPA). Third, the enzyme 1-acyl-sn-glycerol-3-phosphate acyltransferase converts LPA into phosphatidic acid (PA or 1,2-diacyl-sn-glycerol 3-phosphate) by esterifying an acyl-group to the sn-2 position of the glycerol backbone. PA is then transferred to the inner mitochondrial membrane to continue cardiolipin synthesis. Fourth, magnesium-dependent phosphatidate cytidylyltransferase catalyzes the conversion of PA into CDP-diacylglycerol. Fifth, CDP-diacylglycerol--glycerol-3-phosphate 3-phosphatidyltransferase synthesizes phosphatidylglycerophosphate (PGP). Sixth, phosphatidylglycerophosphatase and protein-tyrosine phosphatase dephosphorylates PGP to form phosphatidylglycerol (PG). Last, cardiolipin synthase catalyzes the synthesis of cardiolipin by transferring a phosphatidyl group from a second CDP-diacylglycerol to PG. It requires a divalent metal cation cofactor. Newly synthesized cardiolipins undergo remodeling, a process carried out by the enzyme tafazzin. A mutated tafazzin gene disrupts this post-synthetic remodeling and causes Barth syndrome (BTHS), an X-linked human disease (PMID: 16973164). BTHS patients seem to lack acyl specificity and consequently, many potential cardiolipin species can exist (PMID: 16226238).

Steps
1. NADH + Dihydroxyacetone phosphate + Hydrogen Ion => NAD + Glycerol 3-phosphate; enzyme: Glycerol-3-phosphate dehydrogenase [NAD(+)], cytoplasmic (GPD1)
2. Isododecanoyl-CoA + Glycerol 3-phosphate => Coenzyme A + LPA(i-12:0/0:0); enzyme: Glycerol-3-phosphate acyltransferase 1, mitochondrial (GPAM)
3. LPA(i-12:0/0:0) + Isohexadecanoyl-CoA => Coenzyme A + PA(i-12:0/i-16:0); enzyme: 1-acyl-sn-glycerol-3-phosphate acyltransferase epsilon (AGPAT5)
4. Cytidine triphosphate + PA(i-12:0/i-16:0) => CDP-DG(i-12:0/i-16:0) + Pyrophosphate; enzyme: Phosphatidate cytidylyltransferase 2 (CDS2); EC 2.7.7.41
5. CDP-DG(i-12:0/i-16:0) + Glycerol 3-phosphate => Cytidine monophosphate + PGP(i-12:0/i-16:0); enzyme: CDP-diacylglycerol--glycerol-3-phosphate 3-phosphatidyltransferase, mitochondrial (PGS1); EC 2.7.8.5
6. Water + PGP(i-12:0/i-16:0) => PG(i-12:0/i-16:0) + Phosphate; enzyme: Phosphatidylglycerophosphatase and protein-tyrosine phosphatase 1 (PTPMT1)
7. PG(i-12:0/i-16:0) + CDP-DG(i-22:0/i-24:0) => Cytidine monophosphate + CL(i-12:0/i-16:0/i-22:0/i-24:0); enzyme: Cardiolipin synthase (CRLS1)

Linked pathways
Glycolysis via Dihydroxyacetone phosphate

Proteins
Phosphatidate cytidylyltransferase 2 (CDS2, O95674); Cardiolipin synthase (CRLS1, Q9UJA2); CDP-diacylglycerol--glycerol-3-phosphate 3-phosphatidyltransferase, mitochondrial (PGS1, Q32NB8); Glycerol-3-phosphate acyltransferase 1, mitochondrial (GPAM, Q9HCL2); Glycerol-3-phosphate dehydrogenase [NAD(+)], cytoplasmic (GPD1, P21695); Phosphatidylglycerophosphatase and protein-tyrosine phosphatase 1 (PTPMT1, Q8WUK0); 1-acyl-sn-glycerol-3-phosphate acyltransferase epsilon (AGPAT5, Q9NUQ2)

Metabolites
CDP-DG(i-12:0/i-16:0); CDP-DG(i-22:0/i-24:0); CL(i-12:0/i-16:0/i-22:0/i-24:0); Coenzyme A; Cytidine monophosphate; Cytidine triphosphate; Dihydroxyacetone phosphate; Glycerol 3-phosphate; Hydrogen Ion; Isododecanoyl-CoA; Isohexadecanoyl-CoA; LPA(i-12:0/0:0); NAD; NADH; PA(i-12:0/i-16:0); PG(i-12:0/i-16:0); PGP(i-12:0/i-16:0); Phosphate; Pyrophosphate; Water

References
PMID 16678169, PMID 21173190, PMID 22409430, PMID 18238778, PMID 16460752, PMID 24549054, PMID 7772607, PMID 14702039, PMID 17974005